Pathway: DNA replication - Streptomyces sp. VB1
KEGG pathway stvb03030
Organism: Streptomyces sp. VB1 (Prokaryotes > Bacteria > Actinomycetota > Streptomyces)
Genes are placed on KEGG's reference pathway by orthology. The organism may not use every step.
Only part of this genome's gene assignments is listed here.
Class: Genetic Information Processing > Replication and repair

[Genes]
- ligA (OH133_04805): DNA ligase (NAD+) [K01972; EC 6.5.1.2]
- ligA (OH133_10590): DNA ligase (NAD+) [K01972; EC 6.5.1.2]
- dnaB (OH133_19250): replicative DNA helicase [K02314; EC 5.6.2.3]
- dnaB (OH133_38865): replicative DNA helicase [K02314; EC 5.6.2.3]
- dnaG (OH133_26725): DNA primase [K02316; EC 2.7.7.101]
- polA (OH133_29635): DNA polymerase I [K02335; EC 2.7.7.7]
- dnaE (OH133_29170): DNA polymerase III subunit alpha [K02337; EC 2.7.7.7]
- dnaN (OH133_17920): DNA polymerase III subunit beta [K02338; EC 2.7.7.7]
- dnaN (OH133_19410): DNA polymerase III subunit beta [K02338; EC 2.7.7.7]
- holA (OH133_26275): DNA polymerase III subunit delta [K02340; EC 2.7.7.7]
